Pyrimidine catabolism in an organism or community that the file does not name
Subsystem of SRR9205810.asm1 (Gibbons-Lab/2021_microbiome_course_data), a genome-scale metabolic model of an organism or community that the file does not name. It holds 5 reactions and 2 genes.
The model file names no subsystems; reactions are grouped by the subsystem or pathway that their identifiers have in BiGG, VMH, KEGG or MetaCyc, so a group may be only a fragment of its pathway.

reaction | equation | compartment | EC | gene rule | PMID
Dihydropyrimidinase (dihydrothymine) | 5,6-Dihydrothymine + H2O -> 3-Ureidoisobutyrate + H+ | cytosol | 3.5.2.2 | k141_2_12 | -
Beta-ureidopropionase (D-3-amino-isobutanoate forming) | 3-Ureidoisobutyrate + H2O + 2 H+ -> D-3-Amino-isobutanoate + CO2 + Ammonium | cytosol | - | - | -
Dihydrouracil dehydrogenase (NADP) | 5,6-dihydrouracil + NADP+ <-> H+ + NADPH + Uracil | cytosol | 1.3.1.2 | k141_2_8 | -
Dihydrothymin dehydrogenase (NADP) | 5,6-Dihydrothymine + NADP+ <-> H+ + NADPH + Thymine | cytosol | 1.3.1.2 | k141_2_8 | -
B-ureidopropionase | N-Carbamoyl-beta-alanine + H2O + 2 H+ -> Beta-Alanine + CO2 + Ammonium | cytosol | 3.5.1.6 | - | -

Genes: k141_2_12, k141_2_8